Glyoxylate and dicarboxylate metabolism in an organism or community that the file does not name
Subsystem of model_project_jg_please_work (BioSystemsUM/biomeneco), a genome-scale metabolic model of an organism or community that the file does not name. It holds 13 reactions and 14 genes.

reaction | equation | compartment | EC | gene rule | PMID
R00021_in: 2 L-Glutamate + 2 Oxidized ferredoxin => L-Glutamine + 2-Oxoglutarate + 2 Reduced ferredoxin + 2 H+ | 2 Oxidized ferredoxin + 2 L-Glutamate -> L-Glutamine + 2 Reduced ferredoxin + 2-Oxoglutarate + 2 H+ | inlasmic | 1.4.7.1 | WP_010874175.1 or WP_010871646.1 | -
R00944_in: 10-Formyltetrahydrofolate + H2O <=> Formate + Tetrahydrofolate | 10-Formyltetrahydrofolate + H2O <-> Tetrahydrofolate + H+ + Formate | inlasmic | 3.5.1.10 | WP_010873496.1 | -
R00526_in: N-Formyl-L-aspartate + H2O <=> Formate + L-Aspartate | N-Formyl-L-aspartate + H2O <-> L-Aspartate + H+ + Formate | inlasmic | 3.5.1.15, 3.5.1.8 | WP_010871867.1 | -
R00945_in: 5,10-Methylenetetrahydrofolate + Glycine + H2O <=> Tetrahydrofolate + L-Serine | 5,10-Methylenetetrahydrofolate + Glycine + H2O <-> L-Serine + Tetrahydrofolate | inlasmic | 2.1.2.1 | WP_010871753.1 | -
R00235_in: ATP + Acetate + CoA => AMP + Diphosphate + Acetyl-CoA | Acetate + CoA + ATP -> Diphosphate + AMP + Acetyl-CoA | inlasmic | 6.2.1.1 | WP_010873726.1 | -
R00238_in: 2 Acetyl-CoA <=> CoA + Acetoacetyl-CoA | 2 Acetyl-CoA <-> Acetoacetyl-CoA + CoA | inlasmic | 2.3.1.9, 2.3.1.16 | WP_223211359.1 | -
R01325_in: Citrate <=> cis-Aconitate + H2O | Citrate <-> cis-Aconitate + H2O | inlasmic | 4.2.1.3 | WP_010874171.1 | -
R01900_in: Isocitrate <=> cis-Aconitate + H2O | Isocitrate <-> cis-Aconitate + H2O | inlasmic | 4.2.1.3 | WP_010874171.1 | -
R03140_in: D-Ribulose 1,5-bisphosphate + Oxygen => 3-Phospho-D-glycerate + 2-Phosphoglycolate | D-Ribulose 1,5-bisphosphate + Oxygen -> 2-Phosphoglycolate + 3-Phospho-D-glycerate + H+ | inlasmic | 4.1.1.39 | WP_010873418.1 | -
R01514_in: ATP + D-Glycerate <=> ADP + 3-Phospho-D-glycerate | ATP + D-Glycerate <-> ADP + 3-Phospho-D-glycerate + H+ | inlasmic | 2.7.1.31 | WP_010872078.1 | -
R00522_in: Oxalate => Formate + CO2 | Oxalate -> CO2 + H+ + Formate | inlasmic | 4.1.1.2 | WP_010872180.1 | -
R00009_in: 2 Hydrogen peroxide => Oxygen + 2 H2O | 2 Hydrogen peroxide -> Oxygen + 2 H2O | inlasmic | 1.11.1.21, 1.11.1.6 | WP_020861737.1 | -
R00253_in: ATP + L-Glutamate + Ammonia => ADP + Orthophosphate + L-Glutamine | Ammonia + ATP + L-Glutamate -> L-Glutamine + ADP + Orthophosphate + H+ | inlasmic | 6.3.1.2 | WP_010871683.1 or WP_010873133.1 | -